Butirosin and neomycin biosynthesis in Lactobacillus acidophilus (strain 30SC)
Subsystem of Path2Models BMID000000140776, a genome-scale metabolic model of Lactobacillus acidophilus (strain 30SC). It holds 1 reaction and 2 genes.
The model assigns no subsystems; reactions are grouped by the KEGG pathway of their KEGG reaction, so a group may be only a fragment of its pathway. Arrows are two-way because the pipeline did not curate directions.

1. FMNH2:NADP+ oxidoreductase, EC 1.5.1.-, 1.5.1.29, 1.5.1.38, 1.5.1.39
   2 H(+) + flavin mononucleotide + NADPH <-> FMNH2 + NADP(+)  (intracellular)
   Genes: MetaCyc_GHOY_529_MONOMER or MetaCyc_GHOY_438_MONOMER
   KEGG R05706

Genes: MetaCyc_GHOY_529_MONOMER, MetaCyc_GHOY_438_MONOMER